A KEGG organism pathway
Organism: Acinetobacter baumannii AB5075-UW (Prokaryotes > Bacteria > other Gammaproteobacteria > Acinetobacter)
Genes are placed on KEGG's reference pathway by orthology. The organism may not use every step.

[Reaction sequence 1]
(1) Malonyl-[acyl-carrier protein] => Malonyl-[acp] methyl ester. S-Adenosyl-L-methionine + Malonyl-[acyl-carrier protein] <=> S-Adenosyl-L-homocysteine + Malonyl-[acp] methyl ester (R09543, EC 2.1.1.197). Catalysed by malonyl-CoA O-methyltransferase: bioC (ABUW_3118).
(2) Malonyl-[acp] methyl ester => 3-Ketoglutaryl-[acp] methyl ester. Malonyl-[acp] methyl ester + Malonyl-[acyl-carrier protein] <=> 3-Ketoglutaryl-[acp] methyl ester + CO2 + Acyl-carrier protein (R10115, EC 2.3.1.41). Catalysed by 3-oxoacyl-[acyl-carrier-protein] synthase I: fabB (ABUW_3065).
(3) 3-Ketoglutaryl-[acp] methyl ester => 3-Hydroxyglutaryl-[acp] methyl ester. 3-Ketoglutaryl-[acp] methyl ester + NADPH + H+ <=> 3-Hydroxyglutaryl-[acp] methyl ester + NADP+ (R10116, EC 1.1.1.100). Catalysed by 3-oxoacyl-[acyl-carrier protein] reductase: ABUW_1675, ABUW_1863, ABUW_2413, fabG (ABUW_3108).
(4) 3-Hydroxyglutaryl-[acp] methyl ester => Enoylglutaryl-[acp] methyl ester. 3-Hydroxyglutaryl-[acp] methyl ester <=> Enoylglutaryl-[acp] methyl ester + H2O (R10117, EC 4.2.1.59). Catalysed by 3-hydroxyacyl-[acyl-carrier-protein] dehydratase: fabZ (ABUW_1744).
(5) Enoylglutaryl-[acp] methyl ester => Glutaryl-[acp] methyl ester. Enoylglutaryl-[acp] methyl ester + NADPH + H+ <=> Glutaryl-[acp] methyl ester + NADP+ (R10118, EC 1.3.1.10). Catalysed by enoyl-[acyl-carrier protein] reductase I: fabI (ABUW_3365).
(6) Glutaryl-[acp] methyl ester => 3-Ketopimeloyl-[acp] methyl ester. Glutaryl-[acp] methyl ester + Malonyl-[acyl-carrier protein] <=> 3-Ketopimeloyl-[acp] methyl ester + CO2 + Acyl-carrier protein (R10119, EC 2.3.1.41). Catalysed by 3-oxoacyl-[acyl-carrier-protein] synthase I: fabB.
(7) 3-Ketopimeloyl-[acp] methyl ester => 3-Hydroxypimeloyl-[acp] methyl ester. 3-Ketopimeloyl-[acp] methyl ester + NADPH + H+ <=> 3-Hydroxypimeloyl-[acp] methyl ester + NADP+ (R10120, EC 1.1.1.100). Catalysed by 3-oxoacyl-[acyl-carrier protein] reductase: ABUW_1675, ABUW_1863, ABUW_2413, fabG.
(8) 3-Hydroxypimeloyl-[acp] methyl ester => Enoylpimeloyl-[acp] methyl ester. 3-Hydroxypimeloyl-[acp] methyl ester <=> Enoylpimeloyl-[acp] methyl ester + H2O (R10121, EC 4.2.1.59). Catalysed by 3-hydroxyacyl-[acyl-carrier-protein] dehydratase: fabZ.
(9) Enoylpimeloyl-[acp] methyl ester => Pimeloyl-[acyl-carrier protein] methyl ester. Enoylpimeloyl-[acp] methyl ester + NADPH + H+ <=> Pimeloyl-[acyl-carrier protein] methyl ester + NADP+ (R10122, EC 1.3.1.10). Catalysed by enoyl-[acyl-carrier protein] reductase I: fabI.
(10) Pimeloyl-[acyl-carrier protein] methyl ester => Pimeloyl-[acyl-carrier protein]. Pimeloyl-[acyl-carrier protein] methyl ester + H2O <=> Pimeloyl-[acyl-carrier protein] + Methanol (R09725, EC 3.1.1.85). Catalysed by pimeloyl-[acyl-carrier protein] methyl ester esterase: ABUW_3121.

[Reaction sequence 2]
(1) Pimeloyl-[acyl-carrier protein] => 8-Amino-7-oxononanoate. Pimeloyl-[acyl-carrier protein] + L-Alanine <=> 8-Amino-7-oxononanoate + Acyl-carrier protein + CO2 (R10124, EC 2.3.1.47). Catalysed by 8-amino-7-oxononanoate synthase: bioF (ABUW_3119).
(2) New starting compound: Pimeloyl-CoA => 8-Amino-7-oxononanoate. Pimeloyl-CoA + L-Alanine <=> 8-Amino-7-oxononanoate + CoA + CO2 (R03210, EC 2.3.1.47). Catalysed by 8-amino-7-oxononanoate synthase: bioF.
(3) 8-Amino-7-oxononanoate => 7,8-Diaminononanoate. S-Adenosyl-L-methionine + 8-Amino-7-oxononanoate <=> S-Adenosyl-4-methylthio-2-oxobutanoate + 7,8-Diaminononanoate (R03231, EC 2.6.1.62). Catalysed by adenosylmethionine---8-amino-7-oxononanoate aminotransferase: bioA (ABUW_3120).
(4) 7,8-Diaminononanoate => Dethiobiotin. ATP + 7,8-Diaminononanoate + CO2 <=> ADP + Orthophosphate + Dethiobiotin (R03182, EC 6.3.3.3). Catalysed by dethiobiotin synthetase: bioD (ABUW_3117).
(5) Dethiobiotin => Biotin. Dethiobiotin + Sulfur donor + 2 S-Adenosyl-L-methionine + 2 e- + 2 H+ <=> Biotin + 2 L-Methionine + 2 5'-Deoxyadenosine (R01078, EC 2.8.1.6). Catalysed by biotin synthase: bioB (ABUW_2307).

[Further reactions]
- 8-Amino-7-(carboxyamino)nonanoate => Dethiobiotin. 8-Amino-7-(carboxyamino)nonanoate + ATP <=> Dethiobiotin + ADP + Orthophosphate (R12934, EC 6.3.3.3). Catalysed by dethiobiotin synthetase: bioD.
- Biotin => Biotinyl-5'-AMP. ATP + Biotin <=> Diphosphate + Biotinyl-5'-AMP (R01074, EC 6.3.4.15). Catalysed by BirA family transcriptional regulator, biotin operon repressor / biotin---[acetyl-CoA-carboxylase] ligase: ABUW_3132.
- Biotinyl-5'-AMP => Holo-[carboxylase]. Biotinyl-5'-AMP + Apo-[carboxylase] <=> AMP + Holo-[carboxylase] (R05145, EC 6.3.4.15). Catalysed by BirA family transcriptional regulator, biotin operon repressor / biotin---[acetyl-CoA-carboxylase] ligase: ABUW_3132.

Name of this pathway: Biotin metabolism - Acinetobacter baumannii AB5075-UW
KEGG pathway aban00780
Class: Metabolism > Metabolism of cofactors and vitamins

[Modules complete in this genome]
- Biotin biosynthesis, pimeloyl-ACP/CoA => biotin (M00123)
- Pimeloyl-ACP biosynthesis, BioC-BioH pathway, malonyl-ACP => pimeloyl-ACP (M00572)
